Cofactor and Prosthetic Group Biosynthesis in an organism or community that the file does not name (part 1 of 2)
Subsystem of iECD_1391 (pascalaldo/bigg_models_data), a genome-scale metabolic model of an organism or community that the file does not name. It holds 225 reactions and 177 genes.
The model file names no subsystems; reactions are grouped by the subsystem or pathway that their identifiers have in BiGG, VMH, KEGG or MetaCyc, so a group may be only a fragment of its pathway.

1. acyl-carrier protein synthase (ACPS1), EC 2.7.8.7
   apoprotein + CoA -> acyl carrier protein + H+ + Adenosine 3',5'-bisphosphate  (cytosol)
   Genes: ECD_03324 or ECD_02457

2. 4-amino-4-deoxychorismate synthase (ADCS), EC 2.6.1.85
   chorismate + L-Glutamine -> 4-amino-4-deoxychorismate + L-Glutamate  (cytosol)
   Genes: ECD_03211 and ECD_01782

3. 4-aminobenzoate synthase (ADCL), EC 4.1.3.38
   4-amino-4-deoxychorismate -> 4-Aminobenzoate + H+ + Pyruvate  (cytosol)
   Genes: ECD_01092

4. dihydropteroate synthase (DHPS2), EC 2.5.1.15
   4-Aminobenzoate + 6-hydroxymethyl-dihydropterin pyrophosphate -> Dihydropteroate + Diphosphate  (cytosol)
   Genes: ECD_03042

5. dihydrofolate synthase (DHFS), EC 6.3.2.12, 6.3.2.17
   ATP + Dihydropteroate + L-Glutamate -> ADP + 7,8-Dihydrofolate + H+ + Phosphate  (cytosol)
   Genes: ECD_02240

6. dihydrofolate reductase (DHFR), EC 1.5.1.3
   7,8-Dihydrofolate + H+ + NADPH <-> NADP+ + 5,6,7,8-Tetrahydrofolate  (cytosol)
   Genes: ECD_01575 or ECD_00052

7. 1-deoxy-D-xylulose 5-phosphate synthase (DXPS), EC 2.2.1.7
   Glyceraldehyde 3-phosphate + H+ + Pyruvate -> CO2 + 1-deoxy-D-xylulose 5-phosphate  (cytosol)
   Genes: ECD_00368

8. 1-deoxy-D-xylulose reductoisomerase (DXPRIi), EC 1.1.1.267
   1-deoxy-D-xylulose 5-phosphate + H+ + NADPH -> 2-C-methyl-D-erythritol 4-phosphate + NADP+  (cytosol)
   Genes: ECD_00171

9. 2-C-methyl-D-erythritol 4-phosphate cytidylyltransferase (MEPCT), EC 2.7.7.60
   2-C-methyl-D-erythritol 4-phosphate + CTP + H+ -> 4-(cytidine 5'-diphospho)-2-C-methyl-D-erythritol + Diphosphate  (cytosol)
   Genes: ECD_02597

10. 4-(cytidine 5'-diphospho)-2-C-methyl-D-erythritol kinase (CDPMEK), EC 2.7.1.148
   4-(cytidine 5'-diphospho)-2-C-methyl-D-erythritol + ATP -> 2-phospho-4-(cytidine 5'-diphospho)-2-C-methyl-D-erythritol + ADP + H+  (cytosol)
   Genes: ECD_01183

11. 2-C-methyl-D-erythritol 2,4-cyclodiphosphate synthase (MECDPS), EC 4.6.1.12
   2-phospho-4-(cytidine 5'-diphospho)-2-C-methyl-D-erythritol -> 2-C-methyl-D-erythritol 2,4-cyclodiphosphate + CMP  (cytosol)
   Genes: ECD_02596

12. 2C-methyl-D-erythritol 2,4 cyclodiphosphate dehydratase (MECDPDH5)
   2-C-methyl-D-erythritol 2,4-cyclodiphosphate + 2 Flavodoxin reduced + H+ -> 2 flavodoxin semi oxidized + 1-hydroxy-2-methyl-2-(E)-butenyl 4-diphosphate + H2O  (cytosol)
   Genes: (ECD_02727 and ECD_02407) or (ECD_00641 and ECD_02407)

13. 1-hydroxy-2-methyl-2-(E)-butenyl 4-diphosphate reductase (dmpp) (DMPPS), EC 1.17.1.2
   1-hydroxy-2-methyl-2-(E)-butenyl 4-diphosphate + H+ + NADH -> Dimethylallyl diphosphate + H2O + NAD+  (cytosol)
   Genes: ECD_00033

14. dimethylallyltranstransferase (DMATT), EC 2.5.1.1
   Dimethylallyl diphosphate + Isopentenyl diphosphate -> Geranyl diphosphate + Diphosphate  (cytosol)
   Genes: ECD_00369

15. geranyltranstransferase (GRTT), EC 2.5.1.10
   Geranyl diphosphate + Isopentenyl diphosphate -> Farnesyl diphosphate + Diphosphate  (cytosol)
   Genes: ECD_00369

16. Heme O synthase (HEMEOS), EC 2.5.1.-
   Farnesyl diphosphate + H2O + Protoheme -> Heme O + Diphosphate  (cytosol)
   Genes: ECD_00379

17. Octaprenyl pyrophosphate synthase (OCTDPS), EC 2.5.1.90
   Farnesyl diphosphate + 5 Isopentenyl diphosphate -> all-trans-Octaprenyl diphosphate + 5 Diphosphate  (cytosol)
   Genes: ECD_03052

18. 1,4-dihydroxy-2-naphthoate octaprenyltransferase (DHNAOT4), EC 2.5.1.74
   1,4-Dihydroxy-2-naphthoate + H+ + all-trans-Octaprenyl diphosphate -> 2-Demethylmenaquinol 8 + CO2 + Diphosphate  (cytosol)
   Genes: ECD_03815

19. S-adenosylmethione:2-demthylmenaquinole methyltransferase (menaquinone 8) (AMMQLT8), EC 2.1.1.163
   2-Demethylmenaquinol 8 + S-Adenosyl-L-methionine -> S-Adenosyl-L-homocysteine + H+ + Menaquinol 8  (cytosol)
   Genes: ECD_03726

20. Hydroxybenzoate octaprenyltransferase (HBZOPT), EC 2.5.1.39
   4-Hydroxybenzoate + all-trans-Octaprenyl diphosphate -> 3-Octaprenyl-4-hydroxybenzoate + Diphosphate  (cytosol)
   Genes: ECD_03912

21. Octaprenyl-hydroxybenzoate decarboxylase (OPHBDC), EC 4.1.1.98
   3-Octaprenyl-4-hydroxybenzoate + H+ -> 2-Octaprenylphenol + CO2  (cytosol)
   Genes: ECD_03734 and ECD_02236

22. 2-Octaprenylphenol hydroxylase (OPHHX)
   2-Octaprenylphenol + 0.5 O2 -> 2-Octaprenyl-6-hydroxyphenol  (cytosol)
   Genes: ECD_03728

23. 2-octaprenyl-6-hydroxyphenol methylase (OHPHM), EC 2.1.1.222
   2-Octaprenyl-6-hydroxyphenol + S-Adenosyl-L-methionine -> 2-Octaprenyl-6-methoxyphenol + S-Adenosyl-L-homocysteine + H+  (cytosol)
   Genes: ECD_02158

24. 2-octaprenyl-6-methoxyphenol hydroxylase (OMPHHX)
   2-Octaprenyl-6-methoxyphenol + 0.5 O2 -> 2-Octaprenyl-6-methoxy-1,4-benzoquinol  (cytosol)
   Genes: ECD_02739

25. 2-Octaprenyl-6-methoxy-benzoquinol methylase (OMBZLM), EC 2.1.1.201
   2-Octaprenyl-6-methoxy-1,4-benzoquinol + S-Adenosyl-L-methionine -> 2-Octaprenyl-3-methyl-6-methoxy- 1,4-benzoquinol + S-Adenosyl-L-homocysteine + H+  (cytosol)
   Genes: ECD_03726

26. 2-Octaprenyl-3-methyl-6-methoxy-1,4-benzoquinol hydroxylase (OMMBLHX)
   2-Octaprenyl-3-methyl-6-methoxy- 1,4-benzoquinol + 0.5 O2 -> 2-Octaprenyl-3-methyl-5-hydroxy-6-methoxy-1,4-benzoquinol  (cytosol)
   Genes: ECD_00630

27. 3-Dimethylubiquinonol 3-methyltransferase (DMQMT), EC 2.1.1.64
   2-Octaprenyl-3-methyl-5-hydroxy-6-methoxy-1,4-benzoquinol + S-Adenosyl-L-methionine -> S-Adenosyl-L-homocysteine + H+ + Ubiquinol-8  (cytosol)
   Genes: ECD_02158

28. 2-Octaprenyl-3-methyl-6-methoxy-1,4-benzoquinol hydroxylase (anaerobic) (OMMBLHX3)
   2-Octaprenyl-3-methyl-6-methoxy- 1,4-benzoquinol + 2 ATP + 3 H2O + NAD+ -> 2-Octaprenyl-3-methyl-5-hydroxy-6-methoxy-1,4-benzoquinol + 2 ADP + 3 H+ + NADH + 2 Phosphate  (cytosol)

29. 2-octaprenyl-6-methoxyphenol hydroxylase (anaerobic) (OMPHHX3)
   2-Octaprenyl-6-methoxyphenol + 2 ATP + 3 H2O + NAD+ -> 2-Octaprenyl-6-methoxy-1,4-benzoquinol + 2 ADP + 3 H+ + NADH + 2 Phosphate  (cytosol)

30. 2-Octaprenylphenol hydroxylase (anaerobic) (OPHHX3)
   2-Octaprenylphenol + 2 ATP + 3 H2O + NAD+ -> 2-Octaprenyl-6-hydroxyphenol + 2 ADP + 3 H+ + NADH + 2 Phosphate  (cytosol)

31. Undecaprenyl diphosphate synthase (UDCPDPS), EC 2.5.1, 2.5.1.31, 2.5.1.
   Farnesyl diphosphate + 8 Isopentenyl diphosphate -> 8 Diphosphate + Undecaprenyl diphosphate  (cytosol)
   Genes: ECD_00172

32. isopentenyl-diphosphate D-isomerase (IPDDI), EC 5.3.3.2
   Isopentenyl diphosphate <-> Dimethylallyl diphosphate  (cytosol)
   Genes: ECD_02721

33. 1-hydroxy-2-methyl-2-(E)-butenyl 4-diphosphate reductase (ipdp) (IPDPS), EC 1.17.1.2
   1-hydroxy-2-methyl-2-(E)-butenyl 4-diphosphate + H+ + NADH -> H2O + Isopentenyl diphosphate + NAD+  (cytosol)
   Genes: ECD_00033

34. 2C methyl D erythritol 2 4 cyclodiphosphate dehydratase (MECDPDH2)
   2-C-methyl-D-erythritol 2,4-cyclodiphosphate + NADH -> 1-hydroxy-2-methyl-2-(E)-butenyl 4-diphosphate + H2O + NAD+  (cytosol)
   Genes: ECD_02407

35. Pyridoxine 5'-phosphate synthase (PDX5PS)
   1-deoxy-D-xylulose 5-phosphate + NAD+ + O-Phospho-4-hydroxy-L-threonine -> CO2 + 2 H2O + H+ + NADH + Pyridoxine 5'-phosphate + Phosphate  (cytosol)
   Genes: ECD_00056 and ECD_02458

36. pyridoxine 5'-phosphate oxidase (anaerboic (PDX5PO2)
   NAD+ + Pyridoxine 5'-phosphate -> H+ + NADH + Pyridoxal 5'-phosphate  (cytosol)

37. D-alanine transaminase (ALATA_D2)
   D-Alanine + Pyridoxal 5'-phosphate -> Pyridoxamine 5'-phosphate + Pyruvate  (cytosol)
   Genes: ECD_02443 or ECD_00875

38. hypothetical enyme (HYPOE), EC 3.1.3.74
   H2O + Pyridoxamine 5'-phosphate -> Phosphate + Pyridoxamine  (cytosol)

39. pyridoxamine kinase (PYDAMK), EC 2.7.1.35
   ATP + Pyridoxamine -> ADP + H+ + Pyridoxamine 5'-phosphate  (cytosol)
   Genes: ECD_02318

40. pyridoxamine 5'-phosphate oxidase (PYAM5PO), EC 1.4.3.5
   H2O + O2 + Pyridoxamine 5'-phosphate -> Hydrogen peroxide + Ammonium + Pyridoxal 5'-phosphate  (cytosol)
   Genes: ECD_01608

41. alanine transaminase (ALATA_L2)
   L-Alanine + Pyridoxal 5'-phosphate -> Pyridoxamine 5'-phosphate + Pyruvate  (cytosol)
   Genes: ECD_00875 or ECD_02443

42. Pyridoxal 5-phosphate phosphatase (PYDXPP), EC 3.1.3.74
   H2O + Pyridoxal 5'-phosphate -> Phosphate + Pyridoxal  (cytosol)
   Genes: ECD_00398 or ECD_03705

43. pyridoxal kinase (PYDXK), EC 2.7.1.35
   ATP + Pyridoxal -> ADP + H+ + Pyridoxal 5'-phosphate  (cytosol)
   Genes: ECD_01606 or ECD_02318

44. pyridoxine 5'-phosphate oxidase (PDX5POi), EC 1.4.3.5
   O2 + Pyridoxine 5'-phosphate -> Hydrogen peroxide + Pyridoxal 5'-phosphate  (cytosol)
   Genes: ECD_01608

45. Pyridoxine 5 phosphate phosphatase (PDXPP), EC 3.1.3.74
   H2O + Pyridoxine 5'-phosphate -> Phosphate + Pyridoxine  (cytosol)

46. pyridoxine kinase (PYDXNK), EC 2.7.1.35
   ATP + Pyridoxine -> ADP + H+ + Pyridoxine 5'-phosphate  (cytosol)
   Genes: ECD_02318

47. thiazole phosphate synthesis (THZPSN3)
   ATP + dehydroglycine + 1-deoxy-D-xylulose 5-phosphate + H+ + IscS with bound sulfur + NADPH -> 4-Methyl-5-(2-phosphoethyl)-thiazole + AMP + CO2 + 2 H2O + IscS sulfur acceptor protein + NADP+ + Diphosphate  (cytosol)
   Genes: ECD_02422 and ECD_03869 and ECD_03866 and ECD_00371 and ECD_03868

48. thiamine-phosphate diphosphorylase (TMPPP), EC 2.5.1.3
   2-Methyl-4-amino-5-hydroxymethylpyrimidine diphosphate + 4-Methyl-5-(2-phosphoethyl)-thiazole + H+ -> Diphosphate + Thiamin monophosphate  (cytosol)
   Genes: ECD_03870

49. thiamine-phosphate kinase (TMPK), EC 2.7.4.16
   ATP + Thiamin monophosphate -> ADP + Thiamine diphosphate  (cytosol)
   Genes: ECD_00365

50. thiamin pyrophosphatase (TDP), EC 3.6.1, 3.6.1.-, 3.6.1.15
   H2O + Thiamine diphosphate -> H+ + Phosphate + Thiamin monophosphate  (cytosol)
   Genes: ECD_01132

51. ThDP adenylyl transferase (ThDPAT), EC 2.7.7
   ADP + H+ + Thiamine diphosphate -> adenosine thiamine triphosphate + Phosphate  (cytosol)

52. ISC Cysteine desulfuration (ICYSDS)
   L-Cysteine + IscS sulfur acceptor protein -> L-Alanine + IscS with bound sulfur  (cytosol)
   Genes: ECD_02422

53. 8-amino-7-oxononanoate synthase (AOXSr2), EC 2.3.1.47
   L-Alanine + Pimeloyl-[acyl-carrier protein] -> 8-Amino-7-oxononanoate + acyl carrier protein + CO2  (cytosol)
   Genes: ECD_00743

54. adenosylmethionine-8-amino-7-oxononanoate transaminase (AMAOTr), EC 2.6.1.62
   8-Amino-7-oxononanoate + S-Adenosyl-L-methionine <-> S-Adenosyl-4-methylthio-2-oxobutanoate + 7,8-Diaminononanoate  (cytosol)
   Genes: ECD_00741

55. dethiobiotin synthase (DBTS), EC 6.3.3.3
   ATP + CO2 + 7,8-Diaminononanoate -> ADP + Dethiobiotin + 3 H+ + Phosphate  (cytosol)
   Genes: ECD_00745

56. Biotin synthase (BTS5)
   [2Fe-2S] iron-sulfur cluster + S-Adenosyl-L-methionine + Dethiobiotin -> [2Fe-1S] desulfurated iron-sulfur cluster + Biotin + 5'-Deoxyadenosine + H+ + L-Methionine  (cytosol)
   Genes: ECD_00742

57. ISC [2Fe-2S] regeneration (I2FE2SR)
   [2Fe-1S] desulfurated iron-sulfur cluster + IscS with bound sulfur + IscU scaffold protein -> 4 H+ + IscS sulfur acceptor protein + IscU with bound [2Fe-2S] cluster  (cytosol)
   Genes: ECD_02422 and ECD_02421

58. ISC [2Fe-2S] Synthesis II (I2FE2SS2)
   FADH2 + 2 Fe2+ + 2 IscS with bound sulfur + IscU with bound [2Fe-2S] cluster -> FAD + 6 H+ + 2 IscS sulfur acceptor protein + IscU with two bound [2Fe-2S] clusters  (cytosol)
   Genes: ECD_03682 and ECD_02422 and ECD_02421

59. ISC [4Fe-4S] Reduction (I4FE4SR)
   FADH2 + 2 H+ + IscU with two bound [2Fe-2S] clusters -> FAD + IscU with bound [4Fe-4S] cluster  (cytosol)
   Genes: ECD_02421

60. ISC [4Fe-4S] Transfer (I4FE4ST)
   4 H+ + IscU with bound [4Fe-4S] cluster -> [4Fe-4S] iron-sulfur cluster + IscU scaffold protein  (cytosol)
   Genes: ECD_02420 and ECD_02421

61. iron-sulfur cluster damage (peroxide, spontaneous) (FESD1s)
   2 [4Fe-4S] iron-sulfur cluster + Hydrogen peroxide + 2 H+ -> 2 [3Fe-4S] damaged iron-sulfur cluster + 2 Fe3+ + 2 H2O  (cytosol)
   Genes: none (spontaneous)

62. iron-sulfur cluster repair (FESR)
   [3Fe-4S] damaged iron-sulfur cluster + Fe2+ -> [4Fe-4S] iron-sulfur cluster  (cytosol)
   Genes: ECD_04081

63. iron-sulfur cluster damage (nitrous oxide, spontaneous) (FESD2s)
   2 [4Fe-4S] iron-sulfur cluster + 2 H+ + 2 Nitric oxide -> 2 [3Fe-4S] damaged iron-sulfur cluster + 2 Fe3+ + H2O + Nitrous oxide  (cytosol)
   Genes: none (spontaneous)

64. Fe(III) reduction (FE3Ri)
   FADH2 + 2 Fe3+ -> FAD + 2 Fe2+ + 2 H+  (cytosol)
   Genes: ECD_03735

65. Ferrochelatase (FCLT), EC 4.99.1.1
   Fe2+ + Protoporphyrin -> 2 H+ + Protoheme  (cytosol)
   Genes: ECD_00426

66. ISC [2Fe-2S] Synthesis (I2FE2SS)
   FADH2 + 2 Fe2+ + 2 IscS with bound sulfur + IscU scaffold protein -> FAD + 6 H+ + 2 IscS sulfur acceptor protein + IscU with bound [2Fe-2S] cluster  (cytosol)
   Genes: ECD_03682 and ECD_02422 and ECD_02421

67. ISC [2Fe-2S] Transfer (I2FE2ST)
   4 H+ + IscU with bound [2Fe-2S] cluster -> [2Fe-2S] iron-sulfur cluster + IscU scaffold protein  (cytosol)
   Genes: ECD_02420 and ECD_02421

68. SUF [2Fe-2S] Synthesis (S2FE2SS)
   ATP + FADH2 + 2 Fe2+ + H2O + SufBCD scaffold complex + 2 SufSE with bound sulfur -> ADP + FAD + 7 H+ + Phosphate + SufBCD with bound [2Fe-2S] cluster + 2 SufSE sulfur acceptor complex  (cytosol)
   Genes: ECD_03682 and ECD_01652 and ECD_01651 and ECD_01650 and ECD_01648 and ECD_01649

69. SUF [2Fe-2S] Synthesis II (S2FE2SS2)
   ATP + FADH2 + 2 Fe2+ + H2O + SufBCD with bound [2Fe-2S] cluster + 2 SufSE with bound sulfur -> ADP + FAD + 7 H+ + Phosphate + SufBCD with two bound [2Fe-2S] clusters + 2 SufSE sulfur acceptor complex  (cytosol)
   Genes: ECD_03682 and ECD_01652 and ECD_01651 and ECD_01650 and ECD_01648 and ECD_01649

70. SUF [4Fe-4S] Reduction (S4FE4SR)
   FADH2 + 2 H+ + SufBCD with two bound [2Fe-2S] clusters -> FAD + SufBCD with bound [4Fe-4S] cluster  (cytosol)
   Genes: ECD_01652 and ECD_01651 and ECD_01650

71. SUF Cysteine desulfuration (SCYSDS)
   L-Cysteine + SufSE sulfur acceptor complex -> L-Alanine + SufSE with bound sulfur  (cytosol)
   Genes: ECD_01648 and ECD_01649

72. SUF [2Fe-2S] regeneration (S2FE2SR)
   [2Fe-1S] desulfurated iron-sulfur cluster + ATP + H2O + SufBCD scaffold complex + SufSE with bound sulfur -> ADP + 5 H+ + Phosphate + SufBCD with bound [2Fe-2S] cluster + SufSE sulfur acceptor complex  (cytosol)
   Genes: ECD_01652 and ECD_01651 and ECD_01650 and ECD_01648 and ECD_01649

73. sirohydrochlorin ferrochelatase (SHCHF), EC 4.99.1.4
   Fe2+ + sirohydrochlorin -> 3 H+ + Siroheme  (cytosol)
   Genes: ECD_03219

74. Lipoate synthase (LIPOS)
   [4Fe-4S] iron-sulfur cluster + 2 S-Adenosyl-L-methionine + H+ + NAD+ + octanoate (protein bound) -> [2Fe-2S] iron-sulfur cluster + 2 5'-Deoxyadenosine + 2 Fe2+ + lipoate (protein bound) + 2 L-Methionine + NADH  (cytosol)
   Genes: ECD_00597

75. 5'-deoxyadenosine nuclosidase (5DOAN)
   5'-Deoxyadenosine + H2O -> 5'-deoxyribose + Adenine  (cytosol)
   Genes: ECD_00158

76. MoaD sulfuration (nadh, assumed) (MOADSUx)
   IscS with bound sulfur + MoaD Protein with bound AMP + NADH -> AMP + IscS sulfur acceptor protein + MoaD Protein with thiocarboxylate + NAD+  (cytosol)
   Genes: ECD_02422 and ECD_00751

77. molybdopterin synthase (MPTS)
   cyclic pyranopterin monophosphate + Cu2+ + 2 MoaD Protein with thiocarboxylate -> 5 H+ + 2 MoaD Protein with carboxylate + molybdopterin  (cytosol)
   Genes: ECD_00751 and ECD_00752

78. molybdopterin synthase sulfurylase (MPTSS)
   ATP + H+ + MoaD Protein with carboxylate -> MoaD Protein with bound AMP + Diphosphate  (cytosol)
   Genes: ECD_00793

79. molybdopterin adenylyltransferase (MPTAT), EC 2.7.7.75
   ATP + H+ + molybdopterin -> adenylated molybdopterin + Diphosphate  (cytosol)
   Genes: ECD_00009

80. bis-molybdenum cofactor synthase (BMOCOS)
   molybdenum cofactor + adenylated molybdopterin -> AMP + bis-molybdenum cofactor + Cu2+  (cytosol)
   Genes: ECD_00794

81. bis-molybdopterin guanine dinucleotide synthase (single GDP) (BMOGDS1)
   bis-molybdenum cofactor + GTP + H+ -> bis-molybdopterin mono-guanine dinucleotide + Diphosphate  (cytosol)
   Genes: ECD_03743 or (ECD_03743 and ECD_03742)

82. bis-molybdopterin guanine dinucleotide synthase (BMOGDS2)
   bis-molybdopterin mono-guanine dinucleotide + GTP + H+ -> bis-molybdopterin guanine dinucleotide + Diphosphate  (cytosol)
   Genes: ECD_03743 or (ECD_03743 and ECD_03742)

83. tungsten bispterin cofactor synthase (BWCOS)
   adenylated molybdopterin + tungsten binding cofactor -> AMP + tungsten bispterin cofactor + Cu2+  (cytosol)
   Genes: ECD_00794

84. tungsten bispterin guanine dinucleotide synthase (single GDP) (BWCOGDS1)
   tungsten bispterin cofactor + GTP + H+ -> tungsten bispterin cofactor mono-guanine dinucleotide + Diphosphate  (cytosol)
   Genes: ECD_03743 or (ECD_03743 and ECD_03742)

85. tungsten bispterin guanine dinucleotide synthase (BWCOGDS2)
   tungsten bispterin cofactor mono-guanine dinucleotide + GTP + H+ -> tungsten bispterin cofactor guanine dinucleotide + Diphosphate  (cytosol)
   Genes: ECD_03743 or (ECD_03743 and ECD_03742)

86. molybdenum cofactor synthase (MOCOS)
   2 H+ + Molybdate + adenylated molybdopterin -> AMP + Cu2+ + H2O + molybdenum cofactor  (cytosol)
   Genes: ECD_00794

87. molybdopterin cytidine dinucleotide synthase (MOCDS)
   CTP + H+ + molybdenum cofactor -> molybdopterin cytosine dinucleotide + Diphosphate  (cytosol)
   Genes: ECD_02710

88. molybdopterin guanine dinucleotide synthase (MOGDS)
   GTP + H+ + molybdenum cofactor -> molybdopterin guanine dinucleotide + Diphosphate  (cytosol)
   Genes: ECD_03743 or (ECD_03743 and ECD_03742)

89. tungsten pterin cofactor synthase (WCOS)
   2 H+ + adenylated molybdopterin + tungstate -> AMP + Cu2+ + H2O + tungsten binding cofactor  (cytosol)
   Genes: ECD_00794

90. thiazole phosphate synthesis (THZPSN)
   ATP + L-Cysteine + 1-deoxy-D-xylulose 5-phosphate + L-Tyrosine -> 4-Hydroxy-benzyl-alcohol + 4-Methyl-5-(2-phosphoethyl)-thiazole + L-Alanine + AMP + CO2 + H2O + H+ + Diphosphate  (cytosol)
   Genes: ECD_02422 and ECD_03869 and (ECD_03866 and ECD_03867) and ECD_00371 and ECD_03868

91. gamma-glutamylcysteine synthetase (GLUCYS), EC 6.3.2.2
   ATP + L-Cysteine + L-Glutamate -> ADP + gamma-L-Glutamyl-L-cysteine + H+ + Phosphate  (cytosol)
   Genes: ECD_02543

92. glutathione synthetase (GTHS), EC 6.3.2.3
   ATP + gamma-L-Glutamyl-L-cysteine + Glycine -> ADP + Reduced glutathione + H+ + Phosphate  (cytosol)
   Genes: ECD_02777

93. formaldehyde glutathione ligase (spontaneous) (FALGTHLs), EC 4.4.1.22
   Formaldehyde + Reduced glutathione <-> hydroxymethylglutathione  (cytosol)
   Genes: none (spontaneous)

94. formaldehyde dehydrogenase (FALDH2), EC 1.1.1, 1.1.1.284
   hydroxymethylglutathione + NAD+ <-> S-Formylglutathione + H+ + NADH  (cytosol)
   Genes: ECD_00310

95. S-Formylglutathione hydralase (SFGTHi), EC 3.1.2.12
   S-Formylglutathione + H2O -> Formate + Reduced glutathione + H+  (cytosol)
   Genes: ECD_02083 or ECD_00309

96. glutathione oxidoreductase (GTHOr), EC 1.8.1.7
   Oxidized glutathione + H+ + NADPH <-> 2 Reduced glutathione + NADP+  (cytosol)
   Genes: ECD_03349

97. Glutamyl-tRNA synthetase (GLUTRS), EC 6.1.1, 6.1.1.17, 6.1.1.24
   ATP + L-Glutamate + tRNA (Glu) -> AMP + L-Glutamyl-tRNA(Glu) + Diphosphate  (cytosol)
   Genes: ECD_02306

98. glutamyl-tRNA reductase (GLUTRR), EC 1.2.1.70
   L-Glutamyl-tRNA(Glu) + H+ + NADPH -> L-Glutamate 1-semialdehyde + NADP+ + tRNA (Glu)  (cytosol)
   Genes: ECD_01185

99. glutamate-1-semialdehyde aminotransferase (G1SAT), EC 5.4.3.8
   L-Glutamate 1-semialdehyde <-> 5-Amino-4-oxopentanoate  (cytosol)
   Genes: ECD_00153

100. porphobilinogen synthase (PPBNGS), EC 4.2.1.24
   2 5-Amino-4-oxopentanoate -> 2 H2O + H+ + Porphobilinogen  (cytosol)
   Genes: ECD_00319

101. hydroxymethylbilane synthase (HMBS), EC 2.5.1.61, 4.3.1.8
   H2O + 4 Porphobilinogen -> Hydroxymethylbilane + 4 Ammonium  (cytosol)
   Genes: ECD_03680

102. uroporphyrinogen-III synthase (UPP3S), EC 4.2.1.75
   Hydroxymethylbilane -> H2O + Uroporphyrinogen III  (cytosol)
   Genes: ECD_03679

103. uroporphyrinogen methyltransferase (UPP3MT), EC 2.1.1.107
   2 S-Adenosyl-L-methionine + Uroporphyrinogen III -> 2 S-Adenosyl-L-homocysteine + dihydrosirohydrochlorin + H+  (cytosol)
   Genes: ECD_03678 or ECD_03219

104. sirohydrochlorin dehydrogenase (NAD) (SHCHD2), EC 1.3.1.76
   dihydrosirohydrochlorin + NAD+ -> H+ + NADH + sirohydrochlorin  (cytosol)
   Genes: ECD_03219

105. Sirohydrochlorin cobaltochelatase (DSCLCOCH), EC 4.99.1.3
   Co2+ + dihydrosirohydrochlorin -> Cobalt-precorrin-2 + 2 H+  (cytosol)
   Genes: ECD_03219

106. uroporphyrinogen decarboxylase (uroporphyrinogen III) (UPPDC1), EC 4.1.1.37
   4 H+ + Uroporphyrinogen III -> 4 CO2 + Coproporphyrinogen III  (cytosol)
   Genes: ECD_03874

107. coproporphyrinogen oxidase (O2 required) (CPPPGO), EC 1.3.3.3
   Coproporphyrinogen III + 2 H+ + O2 -> 2 CO2 + 2 H2O + Protoporphyrinogen IX  (cytosol)
   Genes: ECD_02336